One subsystem of Results_151012_glucose_0.25_iMM904_NADcorrected_1127_FTHFLm_g_m_n_c (tlawrence3/Tasmanian-Devil), a genome-scale metabolic model of Saccharomyces cerevisiae S288C: 16 reactions and 20 genes.
The model file names no subsystems; reactions are grouped by the subsystem or pathway that their identifiers have in BiGG, VMH, KEGG or MetaCyc, so a group may be only a fragment of its pathway.

reaction | equation | compartment | EC | gene rule | PMID
Adenylosuccinate lyase | S 2 5 Amino 1 5 phospho D ribosyl imidazole 4 carboxamidosuccinate ⇌ 5 Amino 1 5 Phospho D ribosyl imidazole 4 carboxamide + Fumarate | cytosol | 4.3.2.2 | ADE13 [YLR359W] | -
Phosphoribosylaminoimidazolecarboxamide formyltransferase | 10_Formyltetrahydrofolate + 5 Amino 1 5 Phospho D ribosyl imidazole 4 carboxamide ⇌ 5 Formamido 1 5 phospho D ribosyl imidazole 4 carboxamide + 5 6 7 8 Tetrahydrofolate | cytosol | 2.1.2.3 | ADE16 [YLR028C] or ADE17 [YMR120C] | -
IMP cyclohydrolase | IMP ⇌ 5 Formamido 1 5 phospho D ribosyl imidazole 4 carboxamide | cytosol | 2.1.2.3, 3.5.4.10 | ADE16 [YLR028C] or ADE17 [YMR120C] | -
Adenylsuccinate lyase | N6 1 2 Dicarboxyethyl AMP ⇌ AMP + Fumarate | cytosol | 4.3.2.2 | ADE13 [YLR359W] | -
Fumarate dependent DHORD | S Dihydroorotate + Fumarate → Orotate + Succinate | cytosol | 1.3.98.1 | URA1 [YKL216W] | -
Orotate phosphoribosyltransferase | Orotidine 5 phosphate ⇌ Orotate + 5 Phospho alpha D ribose 1 diphosphate | cytosol | 2.4.2.10 | URA5 [YML106W] or URA10 [YMR271C] | -
Glutamine phosphoribosyldiphosphate amidotransferase | L_Glutamine + 5 Phospho alpha D ribose 1 diphosphate → L_Glutamate + 5 Phospho beta D ribosylamine | cytosol | 2.4.2.14 | ADE4 [YMR300C] | -
Phosphoribosylglycinamide synthase | Glycine + 5 Phospho beta D ribosylamine ⇌ N1 5 Phospho D ribosyl glycinamide | cytosol | 6.3.4.13 | ADE57 [YGL234W] | -
Adenylosuccinate synthase | L_Aspartate + IMP → N6 1 2 Dicarboxyethyl AMP | cytosol | 6.3.4.4 | ADE12 [YNL220W] | -
Aspartate carbamoyltransferase | L_Aspartate + Carbamoyl_phosphate → N Carbamoyl L aspartate | cytosol | 2.1.3.2 | URA2 [YJL130C] | -
Dihydroorotase | S Dihydroorotate ⇌ N Carbamoyl L aspartate | cytosol | 3.5.2.3 | URA4 [YLR420W] or URA2 [YJL130C] | -
IMP dehydrogenase | IMP → Xanthosine 5 phosphate | cytosol | 1.1.1.205 | IMD2 [YHR216W] or IMD3 [YLR432W] or YAR075W or IMD4 [YML056C] or YAR073W | -
Orotidine-5'-phosphate decarboxylase | Orotidine 5 phosphate → CO2 + UMP | cytosol | 4.1.1.23 | URA3 [YEL021W] | -
CTP synthase (glutamine) | L_Glutamine + UMP → CMP + L_Glutamate | cytosol | 6.3.4.2 | URA7 [YBL039C] or URA8 [YJR103W] | -
Phosphoribosylformylglycinamidine synthase | N2 Formyl N1 5 phospho D ribosyl glycinamide + L_Glutamine → 2 Formamido N1 5 phospho D ribosyl acetamidine + L_Glutamate | cytosol | 6.3.5.3 | ADE6 [YGR061C] | -
Phosphoribosylaminoimidazole synthase | 2 Formamido N1 5 phospho D ribosyl acetamidine → 5 amino 1 5 phospho D ribosyl imidazole | cytosol | 6.3.3.1 | ADE57 [YGL234W] | -

Subsystem: Purine and Pyrimidine Biosynthesis